# Microbial metabolism in diverse environments - Candidatus Nanosynbacter sp. TM7-008
KEGG pathway nant01120
Organism: Candidatus Nanosynbacter sp. TM7-008 (Prokaryotes > Bacteria > Bacteria incertae sedis > Nanosynbacter)
Derived from the reference map by orthology, which does not show that the pathway is active here.
Only part of this genome's gene assignments is listed here.
Class: Pathway map

Reactions:
* 3-Phospho-D-glyceroyl phosphate <=> D-Glyceraldehyde 3-phosphate. D-Glyceraldehyde 3-phosphate + Orthophosphate + NAD+ <=> 3-Phospho-D-glyceroyl phosphate + NADH + H+ (R01061, EC 1.2.1.12). Catalysed by glyceraldehyde 3-phosphate dehydrogenase (phosphorylating): gap (LRM48_002625).
* D-Glyceraldehyde 3-phosphate <=> Glycerone phosphate (R01015, EC 5.3.1.1). Catalysed by triosephosphate isomerase (TIM): tpiA (LRM48_003055).
* Glycine <=> L-Serine. 5,10-Methylenetetrahydrofolate + Glycine + H2O <=> Tetrahydrofolate + L-Serine (R00945, EC 2.1.2.1). Catalysed by glycine hydroxymethyltransferase: glyA (LRM48_003150).
* 2-Phospho-D-glycerate <=> Phosphoenolpyruvate. 2-Phospho-D-glycerate <=> Phosphoenolpyruvate + H2O (R00658, EC 4.2.1.11). Catalysed by enolase 1/2/3: eno (LRM48_001840).
* D-Fructose 6-phosphate <=> alpha-D-Glucose 6-phosphate. alpha-D-Glucose 6-phosphate <=> D-Fructose 6-phosphate (R13199, EC 5.3.1.9). Catalysed by glucose/mannose-6-phosphate isomerase: LRM48_000200.
* alpha-D-Glucose 6-phosphate <=> beta-D-Glucose 6-phosphate (R02739, EC 5.3.1.9). Catalysed by glucose/mannose-6-phosphate isomerase: LRM48_000200.
* Pyruvate <=> Phosphoenolpyruvate. ATP + Pyruvate <=> ADP + Phosphoenolpyruvate (R00200, EC 2.7.1.40). Catalysed by pyruvate kinase: pyk (LRM48_003065).
* L-Glutamate <=> L-Glutamyl-tRNA(Glu). tRNA(Glu) + L-Glutamate + ATP <=> L-Glutamyl-tRNA(Glu) + Diphosphate + AMP (R05578, EC 6.1.1.17). Catalysed by glutamyl-tRNA synthetase: gltX (LRM48_001515).
* L-Serine <=> 5,10-Methylenetetrahydromethanopterin. L-Serine + 5,6,7,8-Tetrahydromethanopterin <=> 5,10-Methylenetetrahydromethanopterin + Glycine + H2O (R09099, EC 2.1.2.1). Catalysed by glycine hydroxymethyltransferase: glyA.
* 2-Phospho-D-glycerate <=> 3-Phospho-D-glycerate (R01518, EC 5.4.2.11). Catalysed by 2,3-bisphosphoglycerate-dependent phosphoglycerate mutase: LRM48_003240.
* alpha-D-Glucose 6-phosphate <=> beta-D-Fructose 6-phosphate (R02740, EC 5.3.1.9). Catalysed by glucose/mannose-6-phosphate isomerase: LRM48_000200.
